Secondary transporters in an organism or community that the file does not name
Subsystem of JX_bin_15_pep (JianfengLiu1/Biohydrogen_GEMs_iMeta), a genome-scale metabolic model of an organism or community that the file does not name. It holds 4 reactions and 4 genes.
The model file names no subsystems; reactions are grouped by the subsystem or pathway that their identifiers have in BiGG, VMH, KEGG or MetaCyc, so a group may be only a fragment of its pathway.

1. ABG4t2
   4-aminobenzoate-glutamate [extracellular space] + H+ [extracellular space] → 4-aminobenzoate-glutamate [cytosol] + H+ [cytosol]

2. MALt3r
   H+ [extracellular space] + L-Malate [cytosol] → H+ [cytosol] + L-Malate [extracellular space]
   Genes: JX_bin_15_GM001130 or JX_bin_15_GM001183

3. XANt3
   Uracil [extracellular space] + Xanthine [extracellular space] → Uracil [cytosol] + Xanthine [cytosol]
   Genes: JX_bin_15_GM000015

4. Major Facilitator(MFS) TCDB:2.A.1.14.6 (r2136)
   Sodium [extracellular space] + Phosphate [extracellular space] → Sodium [cytosol] + Phosphate [cytosol]
   Genes: JX_bin_15_GM000677

Genes: JX_bin_15_GM001130, JX_bin_15_GM001183, JX_bin_15_GM000015, JX_bin_15_GM000677